Cofactor and Prosthetic Group Metabolism in an organism or community that the file does not name
Subsystem of Methylacidiphylum fumariolicum Pic - GEMv1.0.2 (asaldivar93/teaching_m_models), a genome-scale metabolic model of an organism or community that the file does not name. It holds 4 reactions and 2 genes.
The model file names no subsystems; reactions are grouped by the subsystem or pathway that their identifiers have in BiGG, VMH, KEGG or MetaCyc, so a group may be only a fragment of its pathway.

reaction | equation | compartment | EC | gene rule | PMID
Malonyl-coa methylation | a malonyl-[acp] + S-adenosyl-L-methionine -> S-adenosyl-L-homocysteine + a malonyl-[acp] methyl ester | cytosol | 2.1.1.197 | - | -
Malonyl-ACP methyl ester C-acyltransferase decarboxylating | a malonyl-[acp] + a malonyl-[acp] methyl ester + H+ -> a soluble [acyl-carrier protein] + CO2 + a 3-oxoglutaryl-[acp] methyl ester | cytosol | 2.3.1.179, 2.3.1.41 | fabF [KZZ20_RS06360] | -
3-Ketoglutaryl-ACP methyl ester reduction | NADPH + H+ + a 3-oxoglutaryl-[acp] methyl ester -> NADP+ + a (3R)-3-hydroxyglutaryl-[acp] methyl ester | cytosol | 1.1.1.100 | KZZ20_RS06370 | -
3-Ketopimeloyl-ACP methyl ester reductase | NADPH + H+ + a 3-oxopimeloyl-[acp] methyl ester -> NADP+ + a (3R)-3-hydroxypimeloyl-[acp] methyl ester | cytosol | 1.1.1.100 | KZZ20_RS06370 | -